Glycerolipid metabolism in Parabacteroides johnsonii
Subsystem of Parabacteroides_johnsonii (ChildrenGutMicrobialGEMs), a genome-scale metabolic model of Parabacteroides johnsonii. It holds 3 reactions.

reaction | equation | compartment | EC | gene rule | PMID
ATP:glycerone phosphotransferase | ATP + Glycerone <=> ADP + Glycerone-phosphate | cyrosol | 2.7.1.29 | - | -
Glycerol:NAD+ oxidoreductase | NAD + Glycerol <=> H+ + NADH + D-Glyceraldehyde | cyrosol | 1.1.1.- | - | -
ATP:glycerol 3-phosphotransferase | ATP + Glycerol <=> ADP + Glycerol-3-phosphate | cyrosol | 2.7.1.30 | - | -